Valine, leucine and isoleucine degradation in Candidatus Kinetoplastibacterium galatii TCC219
Subsystem of Path2Models BMID000000142499, a genome-scale metabolic model of Candidatus Kinetoplastibacterium galatii TCC219. It holds 4 reactions and 6 genes.
The model assigns no subsystems; reactions are grouped by the KEGG pathway of their KEGG reaction, so a group may be only a fragment of its pathway. Arrows are two-way because the pipeline did not curate directions.

1. R07603 (MNXR60447_i), EC 1.2.4.4
   2 H(+) + (S)-3-methyl-2-oxovalerate + Thiamine diphosphate <=> CO(2) + 2-Methyl-1-hydroxybutyl-TPP  (intracellular)
   Genes: ST1E_0607 or ST1E_0785

2. R07604 (MNXR60448_i), EC 1.2.4.4
   H(+) + [Dihydrolipoyllysine-residue (2-methylpropanoyl)transferase] S-(2-methylbutanoyl)dihydrolipoyllysine + Thiamine diphosphate <=> 2-Methyl-1-hydroxybutyl-TPP + Enzyme N6-(lipoyl)lysine  (intracellular)
   Genes: ST1E_0607 or ST1E_0785

3. enzyme N6-(dihydrolipoyl)lysine:NAD+ oxidoreductase (MNXR60456_i), EC 1.8.1.4
   H(+) + NADH(2-) + Enzyme N6-(lipoyl)lysine <=> dihydrolipoylprotein + NAD(+)  (intracellular)
   Genes: ST1E_0607 or ST1E_0785 or ST1E_0786 or ST1E_0787 or ST1E_0604 or ST1E_0606

4. (S)-2-methylbutanoyl-CoA:enzyme N6-(dihydrolipoyl)lysine S-(2-methylbutanoyl)transferase (MNXR59455_i), EC 2.3.1.168
   dihydrolipoylprotein + 2-methylbutanoyl-CoA <=> CoA + [Dihydrolipoyllysine-residue (2-methylpropanoyl)transferase] S-(2-methylbutanoyl)dihydrolipoyllysine  (intracellular)
   Genes: ST1E_0607 or ST1E_0785